One subsystem of Path2Models BMID000000140339, a genome-scale metabolic model of Methanohalophilus mahii (strain ATCC 35705 / DSM 5219 / SLP): 18 reactions and 31 genes.
The model assigns no subsystems; reactions are grouped by the KEGG pathway of their KEGG reaction, so a group may be only a fragment of its pathway. Arrows are two-way because the pipeline did not curate directions.

1. ATP:L-aspartate 4-phosphotransferase, EC 2.7.2.4
   ATP + L-aspartate(1-) <=> 4-phosphonato-L-aspartic acid(2-) + ADP  (intracellular)
   Genes: MMAH_RS01090 or MetaCyc_GHP5_1668_MONOMER or MetaCyc_GHP5_222_MONOMER
   KEGG R00480

2. L-Aspartate-4-semialdehyde:NADP+ oxidoreductase (phosphorylating), EC 1.2.1.11
   H(+) + 4-phosphonato-L-aspartic acid(2-) + NADPH <=> L-aspartate 4-semialdehyde + NADP(+) + phosphate  (intracellular)
   Genes: MMAH_RS05865 or MetaCyc_GHP5_1210_MONOMER
   KEGG R02291

3. L-Homoserine:NAD+ oxidoreductase, EC 1.1.1.3
   H(+) + NADH(2-) + L-aspartate 4-semialdehyde <=> L-homoserine zwitterion + NAD(+)  (intracellular)
   Genes: MMAH_RS02865
   KEGG R01773

4. L-homoserine:NADP+ oxidoreductase, EC 1.1.1.3
   H(+) + L-aspartate 4-semialdehyde + NADPH <=> L-homoserine zwitterion + NADP(+)  (intracellular)
   Genes: MMAH_RS02865 or MetaCyc_GHP5_585_MONOMER
   KEGG R01775

5. ATP:L-homoserine O-phosphotransferase, EC 2.7.1.39
   H(+) + O-phosphonato-L-homoserine(2-) + ADP <=> ATP + L-homoserine zwitterion  (intracellular)
   KEGG R01771

6. 3-Phospho-D-glycerate:NAD+ 2-oxidoreductase, EC 1.1.1.95
   H(+) + NADH(2-) + 3-phospho-hydroxypyruvate <=> 3-phospho-D-glycerate + NAD(+)  (intracellular)
   Genes: serA or MetaCyc_GHP5_1582_MONOMER
   KEGG R01513

7. 2-Phospho-D-glycerate 2,3-phosphomutase, EC 5.4.2.1, 5.4.2.4
   3-phospho-D-glycerate <=> 2-phospho-D-glycerate  (intracellular)
   Genes: MMAH_RS01100 or gpmI or MetaCyc_GHP5_224_MONOMER or MetaCyc_GHP5_1901_MONOMER
   KEGG R01518

8. dihydrolipoylprotein:NAD+ oxidoreductase, EC 1.8.1.4
   H(+) + NADH(2-) + lipoylprotein <=> dihydrolipoylprotein + NAD(+)  (intracellular)
   Genes: MMAH_RS09665
   KEGG R03815

9. S-aminomethyldihydrolipoylprotein:(6S)-tetrahydrofolate aminomethyltransferase (ammonia-forming), EC 2.1.2.10
   NH4(+) + dihydrolipoylprotein + (6R)-5,10-methylenetetrahydrofolate <=> (6S)-5,6,7,8-tetrahydrofolate + S(8)-aminomethyldihydrolipoylprotein  (intracellular)
   Genes: glyA
   KEGG R04125

10. 5,10-Methylenetetrahydrofolate:glycine hydroxymethyltransferase, EC 2.1.2.1
   (6R)-5,10-methylenetetrahydrofolate + H2O + glycine <=> L-serine + (6S)-5,6,7,8-tetrahydrofolate  (intracellular)
   Genes: glyA or MetaCyc_GHP5_1972_MONOMER
   KEGG R00945

11. O-phospho-L-serine phosphohydrolase, EC 3.1.3.2, 3.1.3.26, 3.1.3.3, 3.1.3.8
   H2O + O-phospho-L-serine <=> L-serine + phosphate  (intracellular)
   Genes: serB or MetaCyc_GHP5_703_MONOMER
   KEGG R00582

12. CDP-diacylglycerol:L-serine 3-phosphatidyltransferase, EC 2.7.8.8
   H(+) + CMP + 3-sn-phosphatidyl-L-serine <=> a CDP-diacylglycerol + L-serine  (intracellular)
   Genes: MMAH_RS01940 or MetaCyc_GHP5_397_MONOMER
   KEGG R01800

13. L-serine hydro-lyase [adding 1-C-(indol-3-yl)glycerol 3-phosphate; L-tryptophan and glyceraldehyde-3-phosphate-forming], EC 4.2.1.20
   H2O + D-glyceraldehyde 3-phosphate + L-tryptophan zwitterion <=> L-serine + (1S,2R)-1-C-(indol-3-yl)glycerol 3-phosphate(2-)  (intracellular)
   Genes: MMAH_RS02845 or trpB or trpA or MetaCyc_GHP5_581_MONOMER or MetaCyc_GHP5_1241_MONOMER or MetaCyc_GHP5_1242_MONOMER
   KEGG R02722

14. L-Serine:glyoxylate aminotransferase, EC 2.6.1.45
   L-serine + glyoxylate <=> glycine + 3-hydroxypyruvate  (intracellular)
   Genes: glyA
   KEGG R00588

15. S-Adenosyl-L-methionine:glycine N-methyltransferase, EC 2.1.1.156, 2.1.1.162, 2.1.1.20
   H(+) + S-adenosyl-L-homocysteine + sarcosine <=> S-adenosyl-L-methionine + glycine  (intracellular)
   Genes: MetaCyc_GHP5_534_MONOMER
   KEGG R00367

16. O-phospho-L-homoserine phosphate-lyase (adding water;L-threonine-forming), EC 4.2.3.1, 4.2.99.2
   O-phosphonato-L-homoserine(2-) + H2O <=> L-threonine zwitterion + phosphate  (intracellular)
   Genes: thrC or thrC or MetaCyc_GHP5_733_MONOMER or MetaCyc_GHP5_1710_MONOMER
   KEGG R01466

17. Trimethylaminoacetate:L-homosysteine S-methyltransferase, EC 2.1.1.5
   homocysteine zwitterion + betaine <=> N,N-dimethylglycine zwitterion + L-methionine zwitterion  (intracellular)
   Genes: MMAH_RS00045
   KEGG R02821

18. 3-Phosphoserine:2-oxoglutarate aminotransferase, EC 2.6.1.52
   2-oxoglutarate + O-phospho-L-serine <=> 3-phospho-hydroxypyruvate + L-glutamate  (intracellular)
   KEGG R04173

Genes: MMAH_RS01100, gpmI, MetaCyc_GHP5_224_MONOMER, MetaCyc_GHP5_1901_MONOMER, serA, MetaCyc_GHP5_1582_MONOMER, MMAH_RS01090, MetaCyc_GHP5_1668_MONOMER, MetaCyc_GHP5_222_MONOMER, serB, MetaCyc_GHP5_703_MONOMER, glyA, MetaCyc_GHP5_1972_MONOMER, thrC, MetaCyc_GHP5_733_MONOMER, MetaCyc_GHP5_1710_MONOMER, MMAH_RS05865, MetaCyc_GHP5_1210_MONOMER, MMAH_RS02865, MetaCyc_GHP5_585_MONOMER, MMAH_RS09665, MMAH_RS01940, MetaCyc_GHP5_397_MONOMER, MMAH_RS02845, trpB, trpA, MetaCyc_GHP5_581_MONOMER, MetaCyc_GHP5_1241_MONOMER, MetaCyc_GHP5_1242_MONOMER, MMAH_RS00045, MetaCyc_GHP5_534_MONOMER

Subsystem: Glycine, serine and threonine metabolism